AGORA2 Enterococcus faecalis TX0860: Thiamine metabolism
Organism: Enterococcus faecalis TX0860
10 reactions and 19 genes.

1. tRNA uracil 4-sulfurtransferase
   Adenylyl-[ThiS protein] + S-sulfanylcysteine-[IscS protein] + NADPH <=> AMP + HS-[IscS protein] + NADP+ + Thiocarboxy-[ThiS protein]  (cytosol)
   Genes: 749512.3.1662_15.peg

2. thiazole phosphate synthesis
   ATP + L-cysteine + 1-deoxy-D-xylulose 5-phosphate + L-tyrosine => 4-Hydroxy-benzyl alcohol + 4-Methyl-5-(2-phosphoethyl)-thiazole + L-alanine + AMP + CO2 + H2O + H+ + Diphosphate  (cytosol)
   Genes: unknown genes and (HMPREF9515_RS04010 or WP_002376739.1 or WP_002360007.1 or HMPREF9515_RS17885 or WP_002360008.1) and unknown gene

3. thiamine-phosphate diphosphorylase, EC 2.5.1.3
   2-Methyl-4-amino-5-hydroxymethylpyrimidine diphosphate + 4-Methyl-5-(2-phosphoethyl)-thiazole + H+ => Diphosphate + Thiamin monophosphate  (cytosol)
   Genes: HMPREF9515_RS08645

4. thiamine-phosphate kinase, EC 2.7.4.16
   ATP + Thiamin monophosphate => ADP + Thiamine diphosphate  (cytosol)
   Genes: HMPREF9515_RS07215 or WP_002355777.1

5. Thiamine-phosphate diphosphorylase
   2-Methyl-4-amino-5-hydroxymethylpyrimidine diphosphate + 4-Methyl-5-[2-(phosphonooxy)ethyl]-1,3-thiazole-2-carboxylate + 2 H+ <=> CO2 + Diphosphate + Thiamin monophosphate  (cytosol)
   Genes: 749512.3.965_5.peg

6. Thiamin Pyrophosphokinase (Ec 2.7.6.2)
   ATP + Thiamin => AMP + H+ + Thiamine diphosphate  (cytosol)
   Genes: HMPREF9515_RS16255

7. thiaminase, EC 3.5.99.2
   H2O + Thiamin => 4-Amino-5-hydroxymethyl-2-methylpyrimidine + 4-Methyl-5-(2-hydroxyethyl)-thiazole + H+  (cytosol)
   Genes: HMPREF9515_RS08600 or (HMPREF9515_RS13135 or HMPREF9515_RS13210 or WP_002355352.1)

8. hydroxymethylpyrimidine kinase (ATP), EC 2.7.1.49
   4-Amino-5-hydroxymethyl-2-methylpyrimidine + ATP => 4-Amino-2-methyl-5-phosphomethylpyrimidine + ADP + H+  (cytosol)
   Genes: HMPREF9515_RS08640

9. phosphomethylpyrimidine kinase, EC 2.7.4.7
   4-Amino-2-methyl-5-phosphomethylpyrimidine + ATP => 2-Methyl-4-amino-5-hydroxymethylpyrimidine diphosphate + ADP  (cytosol)
   Genes: 749512.3.964_18.peg

10. hydroxyethylthiazole kinase, EC 2.7.1.50
   4-Methyl-5-(2-hydroxyethyl)-thiazole + ATP => 4-Methyl-5-(2-phosphoethyl)-thiazole + ADP + H+  (cytosol)
   Genes: HMPREF9515_RS08650 or WP_002359422.1

Genes: HMPREF9515_RS08650, WP_002359422.1, HMPREF9515_RS08640, 749512.3.964_18.peg, 749512.3.1662_15.peg, HMPREF9515_RS04010, WP_002376739.1, WP_002360007.1, HMPREF9515_RS17885, WP_002360008.1, HMPREF9515_RS16255, HMPREF9515_RS08600, HMPREF9515_RS13135, HMPREF9515_RS13210, WP_002355352.1, HMPREF9515_RS07215, WP_002355777.1, HMPREF9515_RS08645, 749512.3.965_5.peg